Lactobacillus plantarum strain P73 (Tjmoutinho/Lactobacillus): Streptomycin biosynthesis
Organism: Lactiplantibacillus plantarum
4 reactions and 5 genes.
The model file names no subsystems; reactions are grouped by the subsystem or pathway that their identifiers have in BiGG, VMH, KEGG or MetaCyc, so a group may be only a fragment of its pathway.

- H2O + Inositol 3-phosphate => Phosphate + L-Inositol in the cytosol. 1D-myo-Inositol 3-phosphate phosphohydrolase (EC 3.1.3.25), encoded by 1590_._334_._peg_._2836.
- NAD + L-Inositol <=> NADH + H+ + 2-Inosose in the cytosol. myo-Inositol:NAD+ 2-oxidoreductase (EC 1.1.1.18), encoded by 1590_._334_._peg_._219.
- ATP + Streptomycin <=> ADP + Streptomycin 6-phosphate in the cytosol. ATP:streptomycin 6-phosphotransferase (EC 2.7.1.72), encoded by 1590_._334_._peg_._1077 or 1590_._334_._peg_._2707.
- ATP + D-Glucose <=> ADP + H+ + D-glucose-6-phosphate in the cytosol. ATP:D-glucose 6-phosphotransferase (EC 2.7.1.1, 2.7.1.2), encoded by 1590_._334_._peg_._583.